One subsystem of BV (cumbof/muODE), a genome-scale metabolic model of an organism or community that the file does not name: 3 reactions and 2 genes.

reaction | equation | compartment | EC | gene rule | PMID
2-oxo-5-Guanidinopentanoate carboxy-lyase | H+ + 2-Oxo-5-guanidinopentanoate -> CO2 + 4-Guanidinobutanal | cytosol | 4.1.1.75 | CP000139_1_2582 | -
4-Guanidinobutanal:NAD+ 1-oxidoreductase | H2O + NAD + 4-Guanidinobutanal <-> 2 H+ + NADH + 4-Guanidinobutanoate | cytosol | 1.2.1.54 | CP000139_1_1821 | -
Oxoarginine decarboxylase | H+ + 2-Oxoarginine -> CO2 + 4-Guanidinobutanal | cytosol | 4.1.1.75 | CP000139_1_2582 | -

Genes: CP000139_1_1821, CP000139_1_2582

Subsystem: L-arginine degradation IX (arginine:pyruvate transaminase pathway)